One subsystem of Carnobacterium_0 (cgj-tang/MAMBO_MCMC_run), a genome-scale metabolic model of an organism or community that the file does not name: 16 reactions and 20 genes.
The model file names no subsystems; reactions are grouped by the subsystem or pathway that their identifiers have in BiGG, VMH, KEGG or MetaCyc, so a group may be only a fragment of its pathway.

1. L-Homoserine:NADP+ oxidoreductase, EC 1.1.1.3
   NADP + L-Homoserine <=> NADPH + H+ + L-Aspartate4-semialdehyde  (cytosol_0)
   Genes: kb|g.924.peg.660

2. L-Homoserine:NAD+ oxidoreductase, EC 1.1.1.3
   NAD + L-Homoserine <=> NADH + H+ + L-Aspartate4-semialdehyde  (cytosol_0)
   Genes: kb|g.924.peg.660

3. D-serine ammonia-lyase, EC 4.3.1.18
   D-Serine => NH3 + Pyruvate  (cytosol_0)
   Genes: kb|g.924.peg.1344

4. L-Cystathionine Lysteine-lyase (deaminating), EC 4.4.1.1
   H2O + Cystathionine => NH3 + L-Cysteine + 2-Oxobutyrate  (cytosol_0)
   Genes: kb|g.924.peg.496

5. 3-Phosphoserine:2-oxoglutarate aminotransferase, EC 2.6.1.52
   2-Oxoglutarate + phosphoserine <=> L-Glutamate + 3-Phosphonooxypyruvate  (cytosol_0)
   Genes: kb|g.924.peg.1242

6. 3-Phospho-D-glycerate:NAD+ 2-oxidoreductase, EC 1.1.1.95
   NAD + 3-Phosphoglycerate <=> NADH + H+ + 3-Phosphonooxypyruvate  (cytosol_0)
   Genes: (kb|g.924.peg.735) or (kb|g.924.peg.1113) or (kb|g.924.peg.1848)

7. ATP:L-homoserine O-phosphotransferase, EC 2.7.1.39
   ATP + L-Homoserine <=> ADP + O-Phospho-L-homoserine  (cytosol_0)
   Genes: kb|g.924.peg.312

8. O-Phospho-L-homoserine phospho-lyase (adding water), EC 4.2.3.1, 4.2.99.2
   H2O + O-Phospho-L-homoserine => Phosphate + H+ + L-Threonine  (cytosol_0)
   Genes: kb|g.924.peg.492

9. L-threonine ammonia-lyase, EC 4.3.1.19
   L-Threonine => NH3 + 2-Oxobutyrate  (cytosol_0)
   Genes: unknown gene

10. ATP:L-aspartate 4-phosphotransferase, EC 2.7.2.4
   ATP + L-Aspartate + H+ <=> ADP + 4-Phospho-L-aspartate  (cytosol_0)
   Genes: (kb|g.924.peg.94) or (kb|g.924.peg.354)

11. L-Aspartate-4-semialdehyde:NADP+ oxidoreductase (phosphorylating), EC 1.2.1.11
   NADPH + 4-Phospho-L-aspartate => NADP + Phosphate + L-Aspartate4-semialdehyde  (cytosol_0)
   Genes: kb|g.924.peg.463

12. ATP:(R)-glycerate 3-phosphotransferase, EC 2.7.1.31
   ATP + Glycerate <=> ADP + 3-Phosphoglycerate  (cytosol_0)
   Genes: kb|g.924.peg.435

13. glycine:lipoylprotein oxidoreductase (decarboxylating and, EC 1.4.4.2
   Glycine + H+ + Lipoylprotein => CO2 + S-Aminomethyldihydrolipoylprotein  (cytosol_0)
   Genes: (kb|g.924.peg.429) or (kb|g.924.peg.249)

14. S-aminomethyldihydrolipoylprotein:(6S)-tetrahydrofolate, EC 2.1.2.10
   Tetrahydrofolate + S-Aminomethyldihydrolipoylprotein => NH3 + 5-10-Methylenetetrahydrofolate + Dihydrolipolprotein  (cytosol_0)
   Genes: ((kb|g.924.peg.632) or (kb|g.924.peg.1267)) and (kb|g.924.peg.666)

15. 5,10-Methylenetetrahydrofolate:glycine hydroxymethyltransferase, EC 2.1.2.1
   H2O + Glycine + 5-10-Methylenetetrahydrofolate <=> L-Serine + Tetrahydrofolate  (cytosol_0)
   Genes: kb|g.924.peg.2213

16. dihydrolipoylprotein:NAD+ oxidoreductase, EC 1.8.1.4
   NAD + Dihydrolipolprotein <=> NADH + H+ + Lipoylprotein  (cytosol_0)
   Genes: (kb|g.924.peg.1292) or (((kb|g.924.peg.632) or (kb|g.924.peg.1267)) and (kb|g.924.peg.429) and (kb|g.924.peg.249)) or (((kb|g.924.peg.632) or (kb|g.924.peg.1267)) and unknown gene)

Subsystem: Glycine, serine and threonine metabolism